KBase model GCF_000008365.1: Streptomycin biosynthesis
Organism: Mycoplasma mobile 163K
4 reactions.
The model file names no subsystems; reactions are grouped by the subsystem or pathway that their identifiers have in BiGG, VMH, KEGG or MetaCyc, so a group may be only a fragment of its pathway.

reaction | equation | compartment | EC | gene rule | PMID
rxn01675_c0: dTTP:alpha-D-glucose-1-phosphate thymidylyltransferase | Glucose-1-phosphate + TTP -> PPi + dTDPglucose | cytosol | 2.7.7.24 | - | -
rxn01997_c0: dTDPglucose 4,6-hydro-lyase | dTDPglucose -> H2O + dTDP-4-oxo-6-deoxy-D-glucose | cytosol | 4.2.1.46 | - | -
rxn02000_c0: dTDP-4-dehydro-6-deoxy-D-glucose 3,5-epimerase | dTDP-4-oxo-6-deoxy-D-glucose -> dTDP-4-oxo-L-rhamnose | cytosol | 5.1.3.13 | - | -
rxn02003_c0: dTDP-6-deoxy-L-mannose:NADP+ 4-oxidoreductase | NADPH + H+ + dTDP-4-oxo-L-rhamnose -> NADP + dTDP-rhamnose | cytosol | 1.1.1.133 | - | -